Pathway: Nucleotide metabolism - Gymnogyps californianus (California condor)
KEGG pathway gcl01232
Organism: Gymnogyps californianus (California condor) (Eukaryotes > Animals > Birds > Accipitriformes)
Genes are placed on KEGG's reference pathway by orthology. The organism may not use every step.
Class: Pathway map

[Deoxyribonucleotide biosynthesis, ADP/GDP/CDP/UDP => dATP/dGTP/dCTP/dUTP (module M00053, complete in this genome)]
1) ADP => dADP. dADP + Thioredoxin disulfide + H2O <=> Thioredoxin + ADP (R02017, EC 1.17.4.1). Catalysed by ribonucleoside-diphosphate reductase subunit M1: RRM1 (127025327); ribonucleoside-diphosphate reductase subunit M2: RRM2B (127013606), RRM2 (127015144).
2) dADP <=> dATP. ATP + dADP <=> ADP + dATP (R01137, EC 2.7.4.6). Catalysed by nucleoside-diphosphate kinase: NME7 (127017531), 127022479, NME3 (127022481), 127023009, 127024069; adenylate/nucleoside-diphosphate kinase: AK9 (127014528).
3) New starting compound: GDP => dGDP. dGDP + Thioredoxin disulfide + H2O <=> GDP + Thioredoxin (R02019, EC 1.17.4.1). Catalysed by ribonucleoside-diphosphate reductase subunit M1: RRM1; ribonucleoside-diphosphate reductase subunit M2: RRM2B, RRM2.
4) dGDP <=> dGTP. ATP + dGDP <=> ADP + dGTP (R01857, EC 2.7.4.6). Catalysed by nucleoside-diphosphate kinase: NME7, 127022479, NME3, 127023009, 127024069; adenylate/nucleoside-diphosphate kinase: AK9.
5) New starting compound: CDP => dCDP. dCDP + Thioredoxin disulfide + H2O <=> Thioredoxin + CDP (R02024, EC 1.17.4.1). Catalysed by ribonucleoside-diphosphate reductase subunit M1: RRM1; ribonucleoside-diphosphate reductase subunit M2: RRM2B, RRM2.
6) dCDP <=> dCTP. ATP + dCDP <=> ADP + dCTP (R02326, EC 2.7.4.6). Catalysed by nucleoside-diphosphate kinase: NME7, 127022479, NME3, 127023009, 127024069; adenylate/nucleoside-diphosphate kinase: AK9.
7) New starting compound: UDP <=> dUDP. dUDP + Thioredoxin disulfide + H2O <=> Thioredoxin + UDP (R02018, EC 1.17.4.1). Catalysed by ribonucleoside-diphosphate reductase subunit M1: RRM1; ribonucleoside-diphosphate reductase subunit M2: RRM2B, RRM2.
8) dUDP <=> dUTP. ATP + dUDP <=> ADP + dUTP (R02331, EC 2.7.4.6). Catalysed by nucleoside-diphosphate kinase: NME7, 127022479, NME3, 127023009, 127024069; adenylate/nucleoside-diphosphate kinase: AK9.

[Adenine ribonucleotide degradation, AMP => Urate (module M00958, complete in this genome)]
1) AMP => IMP. AMP + H2O <=> IMP + Ammonia (R00181, EC 3.5.4.6). Catalysed by AMP deaminase: AMPD3 (127016861), AMPD2 (127026182), AMPD1 (127026241).
2) IMP => Inosine. IMP + H2O <=> Inosine + Orthophosphate (R01126, EC 3.1.3.5). Catalysed by 5'-nucleotidase: NT5C1B (127014341), 127016889, NT5C2 (127017762), NT5M (127022542), NT5C (127024045), 127025365; 5'-nucleotidase: NT5E (127014509).
3) From the substrate of step 1: AMP => Adenosine. AMP + H2O <=> Adenosine + Orthophosphate (R00183, EC 3.1.3.5). Catalysed by 5'-nucleotidase: NT5C1B, 127016889, NT5C2, NT5M, NT5C, 127025365; 5'-nucleotidase: NT5E.
4) Adenosine => Inosine. Adenosine + H2O <=> Inosine + Ammonia (R01560, EC 3.5.4.4). Catalysed by adenosine deaminase: ADA (127023148); purine-nucleoside/S-methyl-5'-thioadenosine phosphorylase / adenosine deaminase: LACC1 (127019586); adenosine deaminase CECR1: ADA2 (127023365).
5) Inosine <=> Hypoxanthine. Inosine + Orthophosphate <=> Hypoxanthine + alpha-D-Ribose 1-phosphate (R01863, EC 2.4.2.1). Catalysed by purine-nucleoside phosphorylase: PNP (127021249); purine-nucleoside/S-methyl-5'-thioadenosine phosphorylase / adenosine deaminase: LACC1.
6) Hypoxanthine => Xanthine. Hypoxanthine + NAD+ + H2O <=> Xanthine + NADH + H+ (R01768, EC 1.17.1.4). Catalysed by xanthine dehydrogenase/oxidase: XDH (127014229). Alternatively: Hypoxanthine + Oxygen + H2O <=> Xanthine + Hydrogen peroxide (R01769, EC 1.17.3.2). Catalysed by xanthine dehydrogenase/oxidase: XDH.
7) Xanthine => Urate. Xanthine + NAD+ + H2O <=> Urate + NADH + H+ (R02103, EC 1.17.1.4). Catalysed by xanthine dehydrogenase/oxidase: XDH. Alternatively: Xanthine + H2O + Oxygen <=> Urate + Hydrogen peroxide (R02107, EC 1.17.3.2). Catalysed by xanthine dehydrogenase/oxidase: XDH.

[Pyrimidine deoxyribonucleotide biosynthesis, UDP => dTTP (module M00938, complete in this genome)]
1) UDP <=> dUDP. Reaction R02018 (RRM1, RRM2B, RRM2), as in step 7 of module M00053.
2) dUDP <=> dUTP. Reaction R02331 (NME7, 127022479, NME3, 127023009, 127024069, AK9), as in step 8 of module M00053.
3) dUTP => dUMP. dUTP + H2O <=> dUMP + Diphosphate (R02100, EC 3.6.1.23). Catalysed by dUTP diphosphatase: DUT (127020656).
4) dUMP => dTMP. dUMP + 5,10-Methylenetetrahydrofolate <=> Dihydrofolate + dTMP (R02101, EC 2.1.1.45). Catalysed by thymidylate synthase: TYMS (127013265).
5) dTMP => dTDP. ATP + dTMP <=> ADP + dTDP (R02094, EC 2.7.4.9). Catalysed by dTMP kinase: DTYMK (127020306).
6) dTDP <=> dTTP. ATP + dTDP <=> ADP + dTTP (R02093, EC 2.7.4.6). Catalysed by nucleoside-diphosphate kinase: NME7, 127022479, NME3, 127023009, 127024069; adenylate/nucleoside-diphosphate kinase: AK9.

[Adenine ribonucleotide biosynthesis, IMP => ADP,ATP (module M00049, complete in this genome)]
1) IMP => N6-(1,2-Dicarboxyethyl)-AMP. GTP + IMP + L-Aspartate <=> GDP + Orthophosphate + N6-(1,2-Dicarboxyethyl)-AMP (R01135, EC 6.3.4.4). Catalysed by adenylosuccinate synthase: ADSS2 (127014288), ADSS1 (127016683).
2) N6-(1,2-Dicarboxyethyl)-AMP => AMP. N6-(1,2-Dicarboxyethyl)-AMP <=> Fumarate + AMP (R01083, EC 4.3.2.2). Catalysed by adenylosuccinate lyase: ADSL (127015129).
3) AMP <=> ADP. ATP + AMP <=> 2 ADP (R00127, EC 2.7.4.3). Catalysed by adenylate kinase: AK7 (127016712), AK5 (127019093), AK4 (127019335), AK8 (127023676), AK1 (127023708), AK2 (127024974); adenylate kinase: AK6 (127027387); adenylate/nucleoside-diphosphate kinase: AK9. Alternatively: Nucleoside triphosphate + AMP <=> NDP + ADP (R00333, EC 2.7.4.10). Catalysed by nucleoside-triphosphate--adenylate kinase: AK3 (127027074).
4) ADP <=> ATP. ATP + NDP <=> ADP + Nucleoside triphosphate (R00331, EC 2.7.4.6). Catalysed by nucleoside-diphosphate kinase: NME7, 127022479, NME3, 127023009, 127024069; adenylate/nucleoside-diphosphate kinase: AK9.

[Guanine ribonucleotide biosynthesis, IMP => GDP,GTP (module M00050, complete in this genome)]
1) IMP => Xanthosine 5'-phosphate. IMP + NAD+ + H2O <=> Xanthosine 5'-phosphate + NADH + H+ (R01130, EC 1.1.1.205). Catalysed by IMP dehydrogenase: IMPDH2 (127021768).
2) Xanthosine 5'-phosphate => GMP. ATP + Xanthosine 5'-phosphate + Ammonia <=> AMP + Diphosphate + GMP (R01230, EC 6.3.5.2). Catalysed by GMP synthase (glutamine-hydrolysing): GMPS (127020077). Alternatively: ATP + Xanthosine 5'-phosphate + L-Glutamine + H2O <=> AMP + Diphosphate + GMP + L-Glutamate (R01231, EC 6.3.5.2). Catalysed by GMP synthase (glutamine-hydrolysing): GMPS.
3) GMP <=> GDP. ATP + GMP <=> ADP + GDP (R00332, EC 2.7.4.8). Catalysed by guanylate kinase: GUK1 (127012986).
4) GDP <=> GTP. ATP + GDP <=> ADP + GTP (R00330, EC 2.7.4.6). Catalysed by nucleoside-diphosphate kinase: NME7, 127022479, NME3, 127023009, 127024069; adenylate/nucleoside-diphosphate kinase: AK9.

[Pyrimidine ribonucleotide biosynthesis, UMP => UDP/UTP,CDP/CTP (module M00052, complete in this genome)]
1) UMP <=> UDP. ATP + UMP <=> ADP + UDP (R00158, EC 2.7.4.14). Catalysed by UMP-CMP kinase: CMPK1 (127019333); UMP-CMP kinase 2, mitochondrial: CMPK2 (127014912).
2) UDP <=> UTP. ATP + UDP <=> ADP + UTP (R00156, EC 2.7.4.6). Catalysed by nucleoside-diphosphate kinase: NME7, 127022479, NME3, 127023009, 127024069; adenylate/nucleoside-diphosphate kinase: AK9.
3) UTP => CTP. ATP + UTP + Ammonia <=> ADP + Orthophosphate + CTP (R00571, EC 6.3.4.2). Catalysed by CTP synthase: CTPS1 (127025017), CTPS2 (127025585). Alternatively: ATP + UTP + L-Glutamine + H2O <=> ADP + Orthophosphate + CTP + L-Glutamate (R00573, EC 6.3.4.2). Catalysed by CTP synthase: CTPS1, CTPS2.
4) CTP <=> CDP. ATP + CDP <=> ADP + CTP (R00570, EC 2.7.4.6). Catalysed by nucleoside-diphosphate kinase: NME7, 127022479, NME3, 127023009, 127024069; adenylate/nucleoside-diphosphate kinase: AK9.

[Guanine ribonucleotide degradation, GMP => Urate (module M00959, complete in this genome)]
1) GMP => Guanosine. GMP + H2O <=> Guanosine + Orthophosphate (R01227, EC 3.1.3.5). Catalysed by 5'-nucleotidase: NT5C1B, 127016889, NT5C2, NT5M, NT5C, 127025365; 5'-nucleotidase: NT5E.
2) Guanosine <=> Guanine. Guanosine + Orthophosphate <=> Guanine + alpha-D-Ribose 1-phosphate (R02147, EC 2.4.2.1). Catalysed by purine-nucleoside phosphorylase: PNP; purine-nucleoside/S-methyl-5'-thioadenosine phosphorylase / adenosine deaminase: LACC1.
3) Guanine => Xanthine. Guanine + H2O <=> Xanthine + Ammonia (R01676, EC 3.5.4.3). Catalysed by guanine deaminase: GDA (127027384).
4) Xanthine => Urate. Reaction R02103 (XDH), as in step 7 of module M00958. Alternatively: Reaction R02107 (XDH), as in step 7 of module M00958.

[Further reactions]
* ADP => AMP. ADP + H2O <=> AMP + Orthophosphate (R00122, EC 3.6.1.5). Catalysed by apyrase: ENTPD3 (127013635), ENTPD1 (127017597), 127023735, ENTPD8 (127023751), 127023826.
* Adenine <=> AMP. AMP + Diphosphate <=> Adenine + 5-Phospho-alpha-D-ribose 1-diphosphate (R00190, EC 2.4.2.7). Catalysed by adenine phosphoribosyltransferase: APRT (127021321).
* Hypoxanthine => IMP. IMP + Diphosphate <=> Hypoxanthine + 5-Phospho-alpha-D-ribose 1-diphosphate (R01132, EC 2.4.2.8). Catalysed by hypoxanthine phosphoribosyltransferase: HPRT1 (127019678), 127021049.
* GDP => GMP. GDP + H2O <=> GMP + Orthophosphate (R00328, EC 3.6.1.5, 3.6.1.6). Catalysed by apyrase: ENTPD3, ENTPD1, 127023735, ENTPD8, 127023826; ectonucleoside triphosphate diphosphohydrolase 5/6: ENTPD6 (127014141), ENTPD5 (127017376); soluble calcium-activated nucleotidase 1: CANT1 (127024047); ectonucleoside triphosphate diphosphohydrolase 4: ENTPD4 (127025317).
* GMP => IMP. IMP + Ammonia + NADP+ <=> GMP + NADPH + H+ (R01134, EC 1.7.1.7). Catalysed by GMP reductase: GMPR (127013587).
* Deoxyguanosine => dGMP. ATP + Deoxyguanosine <=> ADP + dGMP (R01967, EC 2.7.1.113). Catalysed by deoxycitidine/deoxyadenosine/deoxyguanosine kinase: DCK (127015772), 127022084; deoxyguanosine kinase: DGUOK (127025281).
* dGMP => Deoxyguanosine. dGMP + H2O <=> Deoxyguanosine + Orthophosphate (R01968, EC 3.1.3.5, 3.1.3.89). Catalysed by 5'-nucleotidase: NT5C1B, 127016889, NT5C2, NT5M, NT5C, 127025365; 5'-deoxynucleotidase: HDDC2 (127014507); 5'-nucleotidase: NT5E.
* Deoxyguanosine <=> Guanine. Deoxyguanosine + Orthophosphate <=> Guanine + 2-Deoxy-D-ribose 1-phosphate (R01969, EC 2.4.2.1). Catalysed by purine-nucleoside phosphorylase: PNP.
* Guanine => GMP. GMP + Diphosphate <=> Guanine + 5-Phospho-alpha-D-ribose 1-diphosphate (R01229, EC 2.4.2.8). Catalysed by hypoxanthine phosphoribosyltransferase: HPRT1, 127021049.
* dGMP <=> dGDP. ATP + dGMP <=> ADP + dGDP (R02090, EC 2.7.4.8). Catalysed by guanylate kinase: GUK1.
* CDP => CMP. CDP + H2O <=> CMP + Orthophosphate (R00514, EC 3.6.1.5). Catalysed by apyrase: ENTPD3, ENTPD1, 127023735, ENTPD8, 127023826.
* UMP => Uridine. UMP + H2O <=> Uridine + Orthophosphate (R00963, EC 3.1.3.5). Catalysed by 5'-nucleotidase: NT5C1B, 127016889, NT5C2, NT5M, NT5C, 127025365; 5'-nucleotidase: NT5E.
* Uridine => UMP. ATP + Uridine <=> ADP + UMP (R00964, EC 2.7.1.48). Catalysed by uridine kinase: UCK2 (127019337), UCKL1 (127023368), UCK1 (127023534).
* Uridine => UMP. GTP + Uridine <=> GDP + UMP (R00968, EC 2.7.1.48). Catalysed by uridine kinase: UCK2, UCKL1, UCK1.
* Uridine <=> Uracil. Uridine + Orthophosphate <=> Uracil + alpha-D-Ribose 1-phosphate (R01876, EC 2.4.2.3). Catalysed by uridine phosphorylase: UPP1 (127013269), UPP2 (127018596).
* CMP => Cytidine. CMP + H2O <=> Cytidine + Orthophosphate (R00511, EC 3.1.3.5, 3.1.3.91). Catalysed by 5'-nucleotidase: NT5C1B, 127016889, NT5C2, NT5M, NT5C, 127025365; 5'-nucleotidase: NT5E; 7-methylguanosine nucleotidase: NT5C3B (127026774), NT5C3A (127029964).
* Cytidine => CMP. ATP + Cytidine <=> ADP + CMP (R00513, EC 2.7.1.48). Catalysed by uridine kinase: UCK2, UCKL1, UCK1.
* CMP <=> CDP. ATP + CMP <=> ADP + CDP (R00512, EC 2.7.4.14). Catalysed by UMP-CMP kinase: CMPK1; UMP-CMP kinase 2, mitochondrial: CMPK2.
* Cytidine => CMP. GTP + Cytidine <=> GDP + CMP (R00517, EC 2.7.1.48). Catalysed by uridine kinase: UCK2, UCKL1, UCK1.
* Cytidine => Uridine. Cytidine + H2O <=> Uridine + Ammonia (R01878, EC 3.5.4.5). Catalysed by cytidine deaminase: CDA (127024831).
* dCMP => dUMP. dCMP + H2O <=> dUMP + Ammonia (R01663, EC 3.5.4.12). Catalysed by dCMP deaminase: DCTD (127015957).
* dUMP => dUDP. ATP + dUMP <=> ADP + dUDP (R02098, EC 2.7.4.9). Catalysed by dTMP kinase: DTYMK.
* dUMP => Deoxyuridine. dUMP + H2O <=> Deoxyuridine + Orthophosphate (R02102, EC 3.1.3.5, 3.1.3.89). Catalysed by 5'-nucleotidase: NT5C1B, 127016889, NT5C2, NT5M, NT5C, 127025365; 5'-deoxynucleotidase: HDDC2; 5'-nucleotidase: NT5E.
* Deoxyuridine => dUMP. ATP + Deoxyuridine <=> ADP + dUMP (R02099, EC 2.7.1.21). Catalysed by thymidine kinase: TK2 (127021064).
* dCMP => Deoxycytidine. dCMP + H2O <=> Deoxycytidine + Orthophosphate (R01664, EC 3.1.3.5, 3.1.3.89). Catalysed by 5'-nucleotidase: NT5C1B, 127016889, NT5C2, NT5M, NT5C, 127025365; 5'-deoxynucleotidase: HDDC2; 5'-nucleotidase: NT5E.
* Deoxycytidine => dCMP. ATP + Deoxycytidine <=> ADP + dCMP (R01666, EC 2.7.1.74). Catalysed by deoxycitidine/deoxyadenosine/deoxyguanosine kinase: DCK, 127022084.
* dCMP <=> dCDP. ATP + dCMP <=> ADP + dCDP (R01665, EC 2.7.4.14). Catalysed by UMP-CMP kinase: CMPK1; UMP-CMP kinase 2, mitochondrial: CMPK2.
* Deoxycytidine => Deoxyuridine. Deoxycytidine + H2O <=> Deoxyuridine + Ammonia (R02485, EC 3.5.4.5). Catalysed by cytidine deaminase: CDA.
* dTMP => Thymidine. dTMP + H2O <=> Thymidine + Orthophosphate (R01569, EC 3.1.3.5, 3.1.3.89). Catalysed by 5'-nucleotidase: NT5C1B, 127016889, NT5C2, NT5M, NT5C, 127025365; 5'-deoxynucleotidase: HDDC2; 5'-nucleotidase: NT5E.
* Thymidine => dTMP. ATP + Thymidine <=> ADP + dTMP (R01567, EC 2.7.1.21). Catalysed by thymidine kinase: TK2.
* dTDP => dTMP. dTDP + H2O <=> dTMP + Orthophosphate (R02092, EC 3.6.1.5). Catalysed by apyrase: ENTPD3, ENTPD1, 127023735, ENTPD8, 127023826.
* dTTP => dTDP. dTTP + H2O <=> dTDP + Orthophosphate (R02095, EC 3.6.1.5). Catalysed by apyrase: ENTPD3, ENTPD1, 127023735, ENTPD8, 127023826.
* dTTP => dTMP. dTTP + H2O <=> dTMP + Diphosphate (R11323, EC 3.6.1.9, 3.6.1.-). Catalysed by ectonucleotide pyrophosphatase/phosphodiesterase family member 1/3: ENPP1 (127014980), ENPP3 (127014981); putative bifunctional nucleoside triphosphate pyrophosphatase / methyltransferase: ASMTL (127026668).
* Adenosine <=> AMP. ATP + Adenosine <=> ADP + AMP (R00185, EC 2.7.1.20). Catalysed by adenosine kinase: ADK (127017910).
* Adenosine <=> Adenine. Adenosine + Orthophosphate <=> Adenine + alpha-D-Ribose 1-phosphate (R01561, EC 2.4.2.1). Catalysed by purine-nucleoside phosphorylase: PNP; purine-nucleoside/S-methyl-5'-thioadenosine phosphorylase / adenosine deaminase: LACC1.
* Xanthine => Xanthosine 5'-phosphate. Xanthosine 5'-phosphate + Diphosphate <=> Xanthine + 5-Phospho-alpha-D-ribose 1-diphosphate (R02142, EC 2.4.2.8). Catalysed by hypoxanthine phosphoribosyltransferase: HPRT1, 127021049.
* Xanthosine 5'-phosphate => Xanthosine. Xanthosine 5'-phosphate + H2O <=> Xanthosine + Orthophosphate (R02719, EC 3.1.3.5). Catalysed by 5'-nucleotidase: NT5C1B, 127016889, NT5C2, NT5M, NT5C, 127025365; 5'-nucleotidase: NT5E.
* Xanthosine <=> Xanthine. Xanthosine + Orthophosphate <=> Xanthine + alpha-D-Ribose 1-phosphate (R02297, EC 2.4.2.1). Catalysed by purine-nucleoside phosphorylase: PNP.
* ATP => ADP. ATP + H2O <=> ADP + Orthophosphate (R00086, EC 3.6.1.15, 3.6.1.5, 3.6.1.-). Catalysed by adenosinetriphosphatase: ENTPD2 (127023740); apyrase: ENTPD3, ENTPD1, 127023735, ENTPD8, 127023826; nucleoside-triphosphatase: NTPCR (127014466).
* ATP => AMP. ATP + H2O <=> AMP + Diphosphate (R00087, EC 3.6.1.9). Catalysed by ectonucleotide pyrophosphatase/phosphodiesterase family member 1/3: ENPP1, ENPP3.
* GTP => GDP. GTP + H2O <=> GDP + Orthophosphate (R00335, EC 3.6.1.5). Catalysed by apyrase: ENTPD3, ENTPD1, 127023735, ENTPD8, 127023826.
* GTP => GMP. GTP + H2O <=> GMP + Diphosphate (R00426, EC 3.6.1.9). Catalysed by ectonucleotide pyrophosphatase/phosphodiesterase family member 1/3: ENPP1, ENPP3.
* UTP => UDP. UTP + H2O <=> UDP + Orthophosphate (R00159, EC 3.6.1.5). Catalysed by apyrase: ENTPD3, ENTPD1, 127023735, ENTPD8, 127023826.
* UTP => UMP. UTP + H2O <=> UMP + Diphosphate (R00662, EC 3.6.1.9, 3.6.1.-). Catalysed by ectonucleotide pyrophosphatase/phosphodiesterase family member 1/3: ENPP1, ENPP3; putative bifunctional nucleoside triphosphate pyrophosphatase / methyltransferase: ASMTL.
* CTP => CMP. CTP + H2O <=> CMP + Diphosphate (R00515, EC 3.6.1.9, 3.6.1.-). Catalysed by ectonucleotide pyrophosphatase/phosphodiesterase family member 1/3: ENPP1, ENPP3; putative bifunctional nucleoside triphosphate pyrophosphatase / methyltransferase: ASMTL.
* CTP => CDP. CTP + H2O <=> CDP + Orthophosphate (R00569, EC 3.6.1.5). Catalysed by apyrase: ENTPD3, ENTPD1, 127023735, ENTPD8, 127023826.
* XTP => Xanthosine 5'-phosphate. XTP + H2O <=> Xanthosine 5'-phosphate + Diphosphate (R02720, EC 3.6.1.66). Catalysed by XTP/dITP diphosphohydrolase: ITPA (127019193).
* dIDP <=> dITP. ATP + dIDP <=> ADP + dITP (R03530, EC 2.7.4.6). Catalysed by nucleoside-diphosphate kinase: NME7, 127022479, NME3, 127023009, 127024069; adenylate/nucleoside-diphosphate kinase: AK9.
* dITP => 2'-Deoxyinosine 5'-phosphate. dITP + H2O <=> 2'-Deoxyinosine 5'-phosphate + Diphosphate (R03531, EC 3.6.1.66). Catalysed by XTP/dITP diphosphohydrolase: ITPA.
* 2'-Deoxyinosine 5'-phosphate => Deoxyinosine. 2'-Deoxyinosine 5'-phosphate + H2O <=> Deoxyinosine + Orthophosphate (R12958, EC 3.1.3.5, 3.1.3.89). Catalysed by 5'-nucleotidase: NT5C1B, 127016889, NT5C2, NT5M, NT5C, 127025365; 5'-deoxynucleotidase: HDDC2; 5'-nucleotidase: NT5E.
* Deoxyinosine <=> Hypoxanthine. Deoxyinosine + Orthophosphate <=> Hypoxanthine + 2-Deoxy-D-ribose 1-phosphate (R02748, EC 2.4.2.1). Catalysed by purine-nucleoside phosphorylase: PNP.
* ITP => IDP. ITP + H2O <=> IDP + Orthophosphate (R00719, EC 3.6.1.5). Catalysed by apyrase: ENTPD3, ENTPD1, 127023735, ENTPD8, 127023826.
* IDP <=> ITP. ATP + IDP <=> ADP + ITP (R00722, EC 2.7.4.6). Catalysed by nucleoside-diphosphate kinase: NME7, 127022479, NME3, 127023009, 127024069; adenylate/nucleoside-diphosphate kinase: AK9.
* IDP => IMP. IDP + H2O <=> IMP + Orthophosphate (R00961, EC 3.6.1.5, 3.6.1.6). Catalysed by apyrase: ENTPD3, ENTPD1, 127023735, ENTPD8, 127023826; ectonucleoside triphosphate diphosphohydrolase 5/6: ENTPD6, ENTPD5; soluble calcium-activated nucleotidase 1: CANT1; ectonucleoside triphosphate diphosphohydrolase 4: ENTPD4.
* dAMP <=> dADP. ATP + dAMP <=> ADP + dADP (R01547, EC 2.7.4.3). Catalysed by adenylate kinase: AK7, AK5, AK4, AK8, AK1, AK2; adenylate kinase: AK6; adenylate/nucleoside-diphosphate kinase: AK9.
* dAMP => Deoxyadenosine. dAMP + H2O <=> Deoxyadenosine + Orthophosphate (R02088, EC 3.1.3.5, 3.1.3.89). Catalysed by 5'-nucleotidase: NT5C1B, 127016889, NT5C2, NT5M, NT5C, 127025365; 5'-deoxynucleotidase: HDDC2; 5'-nucleotidase: NT5E.
* Deoxyadenosine => dAMP. ATP + Deoxyadenosine <=> ADP + dAMP (R02089, EC 2.7.1.76). Catalysed by deoxycitidine/deoxyadenosine/deoxyguanosine kinase: DCK, 127022084.
* Deoxyadenosine => Deoxyinosine. Deoxyadenosine + H2O <=> Deoxyinosine + Ammonia (R02556, EC 3.5.4.4). Catalysed by adenosine deaminase: ADA; adenosine deaminase CECR1: ADA2.
* Deoxyadenosine <=> Adenine. Deoxyadenosine + Orthophosphate <=> Adenine + 2-Deoxy-D-ribose 1-phosphate (R02557, EC 2.4.2.1). Catalysed by purine-nucleoside phosphorylase: PNP.

[Modules complete in this genome]
* Adenine ribonucleotide biosynthesis, IMP => ADP,ATP (M00049)
* Guanine ribonucleotide biosynthesis, IMP => GDP,GTP (M00050)
* Pyrimidine ribonucleotide biosynthesis, UMP => UDP/UTP,CDP/CTP (M00052)
* Deoxyribonucleotide biosynthesis, ADP/GDP/CDP/UDP => dATP/dGTP/dCTP/dUTP (M00053)
* Pyrimidine deoxyribonucleotide biosynthesis, UDP => dTTP (M00938)
* Guanine ribonucleotide degradation, GMP => Urate (M00959)
* Adenine ribonucleotide degradation, AMP => Urate (M00958)
